mbry_add_from_modelseeddrf_1 (xinlia/BuildGEM): Propanoate metabolism
Organism: an organism or community that the file does not name
8 reactions and 10 genes.
The model file names no subsystems; reactions are grouped by the subsystem or pathway that their identifiers have in BiGG, VMH, KEGG or MetaCyc, so a group may be only a fragment of its pathway.

1. Acetoacetyl-CoA:acetate CoA-transferase, EC 2.8.3.-, 2.8.3.8
   Acetate + Acetoacetyl-CoA → Acetyl-CoA + Acetoacetate  (cytosol)
   Genes: B1812_RS03940 or B1812_RS03945

2. Propane-1,3-diol:NAD+ 1-oxidoreductase, EC 1.1.1.1, 1.1.1.202
   NADH + H+ + Propanal ⇌ NAD + Optal  (cytosol)
   Genes: B1812_RS22650 and B1812_RS18230 and B1812_RS12810 and B1812_RS03375

3. (S)-methylmalonyl-CoA carboxy-lyase (propanoyl-CoA-forming), EC 4.1.1.41, 4.1.1.94, 7.2.4.3
   H+ + D-methylmalonyl-CoA → CO2 + Propionyl-CoA  (cytosol)

4. propanoyl-CoA:phosphate propanoyltransferase, EC 2.3.1.-, 2.3.1.222, 2.3.1.8
   Phosphate + Propionyl-CoA ⇌ CoA + Propionyl phosphate  (cytosol)
   Genes: B1812_RS11995 and B1812_RS05165

5. ATP:propanoate phosphotransferase, EC 2.7.2.1, 2.7.2.15
   ATP + Propionate ⇌ ADP + Propionyl phosphate  (cytosol)

6. lactoyl-CoA:propanoate CoA-transferase, EC 2.8.3.-, 2.8.3.1
   Lactoyl-CoA + Propionate ⇌ Propionyl-CoA + L-Lactate  (cytosol)

7. ATP:propanoate adenylyltransferase, EC 6.2.1.1, 6.2.1.17
   ATP + Propionate ⇌ PPi + Propionyladenylate  (cytosol)

8. Propionyladenylate:CoA propionyltransferase, EC 6.2.1.1, 6.2.1.17
   CoA + Propionyladenylate → AMP + H+ + Propionyl-CoA  (cytosol)
   Genes: B1812_RS11525 and B1812_RS10600

Genes: B1812_RS11995, B1812_RS05165, B1812_RS03940, B1812_RS03945, B1812_RS11525, B1812_RS10600, B1812_RS22650, B1812_RS18230, B1812_RS12810, B1812_RS03375